Xylene degradation in Mycobacterium sp. (strain KMS)
Subsystem of Path2Models BMID000000141926, a genome-scale metabolic model of Mycobacterium sp. (strain KMS). It holds 10 reactions and 30 genes.
The model assigns no subsystems; reactions are grouped by the KEGG pathway of their KEGG reaction, so a group may be only a fragment of its pathway. Arrows are two-way because the pipeline did not curate directions.

reaction | equation | compartment | EC | gene rule | PMID
MNXR353_i: acetaldehyde:NAD+ oxidoreductase (CoA-acetylating) | H(+) + NADH(2-) + acetyl-CoA(4-) <=> CoA + acetaldehyde + NAD(+) | intracellular | 1.2.1.10 | Mkms_4748 or Mkms_5834 or MetaCyc_GH4X_5693_MONOMER or MetaCyc_GH4X_102_MONOMER or MetaCyc_GH4X_209_MONOMER or MetaCyc_GH4X_230_MONOMER or MetaCyc_GH4X_630_MONOMER or MetaCyc_GH4X_1697_MONOMER or MetaCyc_GH4X_1839_MONOMER or MetaCyc_GH4X_1842_MONOMER or MetaCyc_GH4X_2067_MONOMER or MetaCyc_GH4X_2604_MONOMER or MetaCyc_GH4X_3783_MONOMER or MetaCyc_GH4X_3825_MONOMER or MetaCyc_GH4X_4525_MONOMER or MetaCyc_GH4X_4713_MONOMER or MetaCyc_GH4X_4917_MONOMER or MetaCyc_GH4X_4796_MONOMER or MetaCyc_GH4X_5891_MONOMER | -
MNXR2997_i: 4-hydroxy-2-oxopentanoate pyruvate-lyase (acetaldehyde-forming) | pyruvate + acetaldehyde <=> 4-hydroxy-2-oxopentanoate | intracellular | 4.1.3.39 | Mkms_4747 or Mkms_5835 or MetaCyc_GH4X_5892_MONOMER or MetaCyc_GH4X_4795_MONOMER | -
MNXR55868_i: R05290 | H(+) + NADH(2-) + p-toluate + dioxygen <=> cis-1,2-dihydroxy-4-methylcyclohexa-3,5-diene-1-carboxylate + NAD(+) | intracellular | 1.14.12.-, 1.14.12.10 | Mkms_1389 or Mkms_1390 or Mkms_1391 | -
MNXR59820_i: R05291 | H(+) + p-toluate + dioxygen + NADPH <=> cis-1,2-dihydroxy-4-methylcyclohexa-3,5-diene-1-carboxylate + NADP(+) | intracellular | 1.14.12.- | Mkms_1389 or Mkms_1390 or Mkms_1391 | -
MNXR16097_i: R05428 | H(+) + NADH(2-) + dioxygen + o-toluate <=> 1,6-dihydroxy-2-methylcyclohexa-2,4-diene-1-carboxylate + NAD(+) | intracellular | 1.14.12.- | Mkms_1389 or Mkms_1390 or Mkms_1391 | -
MNXR31928_i: R05665 | H(+) + NADH(2-) + dioxygen + m-toluate <=> NAD(+) + 1,2-Dihydroxy-3-methylcyclohexa-3,5-dienecarboxylate | intracellular | 1.14.12.-, 1.14.12.10 | Mkms_1389 or Mkms_1390 or Mkms_1391 | -
MNXR15981_i: R05247 | H(+) + NADH(2-) + dioxygen + p-cumate <=> cis-5,6-dihydroxy-4-isopropylcyclohexa-1,3-dienecarboxylate + NAD(+) | intracellular | 1.13.11.-, 1.14.12.- | Mkms_3281 | -
MNXR2998_i: R05298 | pyruvate + propanal <=> 4-hydroxy-2-oxohexanoate | intracellular | 4.1.3.-, 4.1.3.39 | Mkms_4747 or Mkms_5835 | -
MNXR55808_i: R05297 | 2-Hydroxy-cis-hex-2,4-dienoate + H2O <=> 4-hydroxy-2-oxohexanoate | intracellular | 4.2.1.132, 4.2.1.80 | MetaCyc_GH4X_4797_MONOMER | -
MNXR54922_i: 2-Oxo-5-methyl-cis-muconate carboxy-lyase | H(+) + 5-methyl-2-oxo-3-hexene-1,6-dioate <=> CO(2) + 2-Hydroxy-cis-hex-2,4-dienoate | intracellular | 4.1.1.77 | Mkms_4749 or Mkms_5833 | -